One subsystem of iCN718 strain model 1400867.3, a genome-scale metabolic model of Acinetobacter baumannii strain 1400867.3: 7 reactions and 30 genes.

1. NADH dehydrogenase (ubiquinone-8 )
   H+ + Nicotinamide adenine dinucleotide - reduced + Ubiquinone-8 → Nicotinamide adenine dinucleotide + Ubiquinol-8  (cytosol)
   Genes: (ABAYE3048 and ABAYE3049 and ABAYE3050 and ABAYE3051 and ABAYE3052 and ABAYE3053 and ABAYE3054 and ABAYE3055 and ABAYE3056 and ABAYE3057 and ABAYE3058 and ABAYE3059 and ABAYE3060) and (ABAYE0977 or ABAYE1736)

2. NADH dehydrogenase (menaquinone-8 & 0 protons)
   H+ + Menaquinone 8 + Nicotinamide adenine dinucleotide - reduced → Menaquinol 8 + Nicotinamide adenine dinucleotide  (cytosol)
   Genes: (ABAYE3048 and ABAYE3049 and ABAYE3050 and ABAYE3051 and ABAYE3052 and ABAYE3053 and ABAYE3054 and ABAYE3055 and ABAYE3056 and ABAYE3057 and ABAYE3058 and ABAYE3059 and ABAYE3060) and (ABAYE0977 or ABAYE1736)

3. NADH dehydrogenase (demethylmenaquinone-8 & 0 protons)
   2-Demethylmenaquinone 8 + H+ + Nicotinamide adenine dinucleotide - reduced → 2-Demethylmenaquinol 8 + Nicotinamide adenine dinucleotide  (cytosol)
   Genes: (ABAYE3048 and ABAYE3049 and ABAYE3050 and ABAYE3051 and ABAYE3052 and ABAYE3053 and ABAYE3054 and ABAYE3055 and ABAYE3056 and ABAYE3057 and ABAYE3058 and ABAYE3059 and ABAYE3060) and (ABAYE0977 or ABAYE1736)

4. Succinate dehyrdogenase
   Flavin adenine dinucleotide reduced + Ubiquinone-8 → Flavin adenine dinucleotide oxidized + Ubiquinol-8  (cytosol)
   Genes: ABAYE0774 and ABAYE0775 and ABAYE0776 and sdhB

5. Cytochrome oxidase bd (ubiquinol-8: 2 protons)
   2 H+ [cytosol] + 0.5 O2 [cytosol] + Ubiquinol-8 [cytosol] → H2O [cytosol] + 2 H+ [extracellular space] + Ubiquinone-8 [cytosol]
   Genes: ABAYE1385 and ABAYE1386 and ABAYE1387 and ABAYE1388 and ABAYE1389 and ((ABAYE1636 and ABAYE1637) or (ABAYE2219 and ABAYE2220))

6. Inorganic diphosphatase, EC 3.6.1.1
   H2O + Diphosphate → H+ + 2 Phosphate  (cytosol)
   Genes: ABAYE3675

7. Polyphosphate kinase
   ATP C10H12N5O13P3 + Phosphate ⇌ ADP C10H12N5O10P2 + Diphosphate  (cytosol)
   Genes: ABAYE2803

Subsystem: Oxidative phosphorylation